One subsystem of bin_066 (David-Lee86/min-com-choc), a genome-scale metabolic model of an organism or community that the file does not name: 3 reactions and 3 genes.

reaction | equation | compartment | EC | gene rule | PMID
Glutathione:hydrogen-peroxide oxidoreductase | 2 glutathione + hydrogen peroxide -> glutathione disulfide + 2 H2O | cytosol | - | bin_066_contig18_161362_161835_- | -
glutathione:NADP+ oxidoreductase | glutathione disulfide + NADPH + H+ -> 2 glutathione + NADP+ | cytosol | - | (bin_066_contig12_23644_24216_+) or (bin_066_contig20_192279_193625_-) | -
PHGPX | 2 glutathione + a hydroperoxy-fatty-acyl-[lipid] -> glutathione disulfide + a hydroxy-fatty-acyl-[lipid] + H2O | cytosol | - | - | -

Subsystem: glutathione-peroxide redox reactions